Transport in Gardnerella vaginalis
Subsystem of 2702.524 (emmamglass/bacterialvaginosis_interactions), a genome-scale metabolic model of Gardnerella vaginalis. It holds 66 reactions.
The model file names no subsystems; reactions are grouped by the subsystem or pathway that their identifiers have in BiGG, VMH, KEGG or MetaCyc, so a group may be only a fragment of its pathway.

- Acetyl-ACP [extracellular] <-> Acetyl-ACP [cytosol]. Acyl-[acyl-carrier-protein] transporter, mitochondrial, no gene assigned.
- L-alanine-D-glutamate-meso-2,6-diaminoheptanedioate-D-alanine [extracellular] <-> L-alanine-D-glutamate-meso-2,6-diaminoheptanedioate-D-alanine [cytosol]. LalaDgluMdapDala (pentapeptide) transport via diffusion (extracellular to periplasm), no gene assigned.
- L-ala-L-his [extracellular] <-> L-ala-L-his [cytosol]. Dipeptide transport (ala-his), no gene assigned.
- Oxaloacetate [extracellular] + L-Malate [extracellular] <-> Oxaloacetate [cytosol] + L-Malate [cytosol]. malate/oxaloacetate shuttle, no gene assigned.
- Oxaloacetate [extracellular] + Citrate [extracellular] <-> Oxaloacetate [cytosol] + Citrate [cytosol]. Dicarboxylate/tricarboxylate carrier (oaa:cit), no gene assigned.
- H+ [extracellular] + Citrate [extracellular] + Co2+ [extracellular] <-> H+ [cytosol] + Citrate [cytosol] + Co2+ [cytosol]. citrate transport in via Co complex, no gene assigned.
- methymenaquinol 7 [extracellular] + 2 Co3+ [extracellular] <-> 2 H+ [cytosol] + 2 Co2+ [cytosol] + methylmenaquinone 7 [cytosol]. Co(III) Reductase: S. oneidensis, no gene assigned.
- Tetrathionate [extracellular] + methymenaquinol 7 [extracellular] <-> methylmenaquinone 7 [cytosol] + 2 H2S2O3 [cytosol]. Tetrathionate Reductase, no gene assigned.
- 2 fe3 [extracellular] + methymenaquinol 7 [extracellular] <-> 2 H+ [cytosol] + 2 Fe2+ [cytosol] + methylmenaquinone 7 [cytosol]. Fe (III) Reductase (methylmenaquinone 7: 2H per 2 e-), no gene assigned.
- Sulfite [extracellular] + 3 methymenaquinol 7 [extracellular] <-> 3 H2O [cytosol] + H2S [cytosol] + 3 methylmenaquinone 7 [cytosol]. Sulfite Reductase (methylmenaquinone), no gene assigned.
- Mn2+ [extracellular] + H+ [extracellular] <-> Mn2+ [cytosol] + H+ [cytosol]. manganese transport in via proton symport (EC 2.A.55.-.-), no gene assigned.
- Catechol [extracellular] <-> Catechol [cytosol]. catechol transport via diffusion ( periplasm), no gene assigned.
- Quinolinate [extracellular] <-> Quinolinate [cytosol]. Quinolinate reversible mitochondrial transport, no gene assigned.
- Mg [extracellular] + 2 H+ [extracellular] <-> 2 H+ [cytosol] + Mg [cytosol]. magnesium (Mg+2) transport in/out via proton antiport (periplasm), no gene assigned.
- Tetradecenoyl-CoA [extracellular] + H2O [extracellular] + ATP [cytosol] <-> Tetradecenoyl-CoA [cytosol] + ADP [cytosol] + Phosphate [cytosol] + H+ [cytosol]. fatty acid peroxisomal transport via ABC system, no gene assigned.
- L-met-L-ala [extracellular] <-> L-met-L-ala [cytosol]. Dipeptide transport (met-ala), no gene assigned.
- hexadecanoyl-acp [extracellular] <-> hexadecanoyl-acp [cytosol]. Acyl-[acyl-carrier-protein] transporter, no gene assigned.
- tetracosanoate [extracellular] <-> tetracosanoate [cytosol]. fatty acid peroxisomal transport, no gene assigned.
- UDP-N-acetylglucosamine [extracellular] <-> UDP-N-acetylglucosamine [cytosol]. UDP-N-acetyl-D-glucosamine transport via diffusion (extracellular to periplasm), no gene assigned.
- 2 NADPH [cytosol] + O2 [cytosol] + 14 H+ [cytosol] -> 2 H2O [extracellular] + 2 NADP [cytosol] + 12 H+ [extracellular]. Light_rxn_1, no gene assigned.
- Ala-Ala [extracellular] <-> Ala-Ala [cytosol]. D-alanyl-D-alanine (DalaDala) transport via diffusion (extracellular to periplasm), no gene assigned.
- Farnesyldiphosphate [extracellular] <-> Farnesyldiphosphate [cytosol]. farnesyl diphosphate transport (mitochondrial), no gene assigned.
- 3MOP [extracellular] <-> 3MOP [cytosol]. 3-Methyl-2-oxopentanoate transport, diffusion, mitochondrial, no gene assigned.
- Selenite [extracellular] + H2O [extracellular] + ATP [cytosol] <-> ADP [cytosol] + Phosphate [cytosol] + H+ [cytosol] + Selenite [cytosol]. TRANS-RXN0-479.cp, no gene assigned.
- Glycerophosphoglycerol [extracellular] <-> Glycerophosphoglycerol [cytosol]. glycerophoglycerol transport via diffusion (extracellular to periplasm), no gene assigned.
- FADH2 [extracellular] <-> FADH2 [cytosol]. Intracellular_FADH2_transport, no gene assigned.
- Sulfite [extracellular] + H+ [extracellular] <-> H+ [cytosol] + Sulfite [cytosol]. sulfate transport exchange via proton symport, no gene assigned.
- Malonyl-CoA [extracellular] <-> Malonyl-CoA [cytosol]. -, no gene assigned.
- fructoselysine [extracellular] + H+ [extracellular] <-> H+ [cytosol] + fructoselysine [cytosol]. Fructoselysine transport via proton symport (periplasm), no gene assigned.
- Supraene [extracellular] <-> Supraene [cytosol]. squalene endoplamic reticular transport, no gene assigned.
- Dethiobiotin [extracellular] <-> Dethiobiotin [cytosol]. Transport of dethiobiotin, mitochondrial, no gene assigned.
- H+ [extracellular] + Celloheptaose [extracellular] <-> H+ [cytosol] + Celloheptaose [cytosol]. Trans-Rxnavi-26524.Ce.Brachyexp.Cpd0-1133_Cpd0-1133, no gene assigned.
- Ca2+ [extracellular] <-> Ca2+ [cytosol]. calcium (Ca+2) transport via diffusion (extracellular to periplasm), no gene assigned.
- L-ala-L-leu [extracellular] <-> L-ala-L-leu [cytosol]. Dipeptide transport (ala-leu), no gene assigned.
- L-ala-L-gln [extracellular] <-> L-ala-L-gln [cytosol]. Dipeptide transport (ala-gln), no gene assigned.
- dAMP [extracellular] <-> dAMP [cytosol]. dAMP transport via diffusion (extracellular to periplasm), no gene assigned.
- TPP [extracellular] <-> TPP [cytosol]. Mitochondrial thiamine pyrophosphate carrier 1, no gene assigned.
- L-Prolinylglycine [extracellular] <-> L-Prolinylglycine [cytosol]. L-Prolinylglycine transport via diffusion (extracellular to periplasm), no gene assigned.
- Sphinganine 1-phosphate [extracellular] <-> Sphinganine 1-phosphate [cytosol]. sphinganine 1-phosphate endoplasmic reticular transport, no gene assigned.
- 3-Methyl-2-oxobutanoate [extracellular] <-> 3-Methyl-2-oxobutanoate [cytosol]. rxn11316, no gene assigned.
- K+ [extracellular] <-> K+ [cytosol]. Potassium uptake (EC 1.A.1.-.-), no gene assigned.
- 5-Methyltetrahydrofolate [extracellular] <-> 5-Methyltetrahydrofolate [cytosol]. 5-Methyltetrahydrofolate mitochondrial transport via diffusion, no gene assigned.
- Selenocysteine [extracellular] <-> Selenocysteine [cytosol]. TRANS-RXN0-480.cp, no gene assigned.
- Farnesylfarnesylgeraniol [extracellular] <-> Farnesylfarnesylgeraniol [cytosol]. all-trans-Octaprenyl diphosphate, no gene assigned.
- 2 Cl- [extracellular] + H+ [extracellular] <-> H+ [cytosol] + 2 Cl- [cytosol]. Chloride/Proton Antiport, no gene assigned.
- L-Arginine [extracellular] + L-Glutamine [extracellular] <-> L-Arginine [cytosol] + L-Glutamine [cytosol]. sodium independent glutamine/arginine exchange, no gene assigned.
- H+ [extracellular] + L-Threonine [extracellular] <-> H+ [cytosol] + L-Threonine [cytosol]. Trans-Rxnbwi-115637.Ce.Maizeexp.Thr_Thr, no gene assigned.
- 2 L-Methionine [extracellular] + 2 H+ [extracellular] <-> 2 L-Methionine [cytosol] + 2 H+ [cytosol]. Cotransport of L-methionine and H+, no gene assigned.
- 10 Ubiquinone-8 [extracellular] + 10 NADH [cytosol] + 45 H+ [extracellular] <-> 10 Ubiquinol-8 [cytosol] + 10 NAD [cytosol] + 35 H+ [cytosol]. NADH dehydrogenase (ubiquinone-8 & 3.5 protons), no gene assigned.
- L-Lysine [extracellular] <-> L-Lysine [cytosol]. L-lysine transport via diffusion (extracellular to periplasm), no gene assigned.
- L-Glutamate [extracellular] + L-Proline [extracellular] <-> L-Glutamate [cytosol] + L-Proline [cytosol]. -, no gene assigned.
- L-Glutamate [extracellular] + L-Aspartate [extracellular] <-> L-Glutamate [cytosol] + L-Aspartate [cytosol]. Aspartate-glutamate transporter, no gene assigned.
- 2 H+ [extracellular] + 2 L-Cysteine [extracellular] <-> 2 H+ [cytosol] + 2 L-Cysteine [cytosol]. Cotransport of L-cysteine and H+, no gene assigned.
- 2 L-Serine [extracellular] + 2 H+ [extracellular] <-> 2 L-Serine [cytosol] + 2 H+ [cytosol]. Cotransport of L-serine and H+, no gene assigned.
- 2 L-Alanine [extracellular] + 2 H+ [extracellular] <-> 2 L-Alanine [cytosol] + 2 H+ [cytosol]. Cotransport of L-alanine and H+, no gene assigned.
- 2 H+ [extracellular] + 2 L-Histidine [extracellular] <-> 2 H+ [cytosol] + 2 L-Histidine [cytosol]. Cotransport of L-histidine and H+, no gene assigned.
- H2O [extracellular] + ATP [cytosol] + L-Tyrosine [extracellular] -> ADP [cytosol] + Phosphate [cytosol] + H+ [cytosol] + L-Tyrosine [cytosol]. ATP phosphohydrolase (polar-amino-acid-importing) (EC 3.6.3.21), no gene assigned.
- H+ [extracellular] + L-Isoleucine [extracellular] <-> H+ [cytosol] + L-Isoleucine [cytosol]. Trans-Rxnbwi-115637.Ce.Maizeexp.Ile_Ile, no gene assigned.
- H+ [extracellular] + L-Valine [extracellular] <-> H+ [cytosol] + L-Valine [cytosol]. Trans-Rxnbwi-115637.Ce.Maizeexp.Val_Val, no gene assigned.
- 2 H+ [extracellular] + 2 L-Leucine [extracellular] <-> 2 H+ [cytosol] + 2 L-Leucine [cytosol]. Cotransport of L-leucine and H+, no gene assigned.
- H2O [extracellular] + D-Glucose [extracellular] + Ubiquinone-8 [extracellular] -> H+ [cytosol] + GLCN [cytosol] + Ubiquinol-8 [cytosol]. Glucose dehydrogenase (ubiquinone-8 as acceptor), no gene assigned.
- N2 [extracellular] <-> N2 [cytosol]. Nitrogen exchange, diffusion, no gene assigned.
- L-Tryptophan [extracellular] + H+ [extracellular] <-> L-Tryptophan [cytosol] + H+ [cytosol]. Trans-Rxnbwi-115637.Ce.Maizeexp.Trp_Trp (EC 2.A.3.1.-), no gene assigned.
- 2 Glycine [extracellular] + 2 H+ [extracellular] <-> 2 Glycine [cytosol] + 2 H+ [cytosol]. Cotransport of L-glycine and H+, no gene assigned.
- 2 L-Phenylalanine [extracellular] + 2 H+ [extracellular] <-> 2 L-Phenylalanine [cytosol] + 2 H+ [cytosol]. Cotransport of L-phenylalanine and H+, no gene assigned.
- L-Asparagine [extracellular] + Na+ [extracellular] <-> L-Asparagine [cytosol] + Na+ [cytosol]. Asparagine/Na+ symporter, no gene assigned.